AGORA2 Escherichia coli KTE62: Inositol phosphate metabolism
Organism: Escherichia coli KTE62
11 reactions and 10 genes.

1. 1-Phosphatidyl-1D-Myo-Inositol-3, 4-Bisphosphate 4-Phosphohydrolase, EC 3.1.3.66
   Water + 1-phosphatidyl-1D-myo-inositol 3,4-bisphosphate(5-) -> 1-phosphatidyl-1D-myo-inositol 3-phosphate(3-) + hydrogenphosphate  (cytosol)
   Genes: A1SW_RS22295

2. Phosphatidylinositol-3, 4, 5-Trisphosphate 3-Phosphatase, EC 3.1.3.67
   Water + 1-phosphatidyl-1D-myo-inositol 3,4-bisphosphate(5-) -> 1-phosphatidyl-1D-myo-inositol 4-phosphate(3-) + hydrogenphosphate  (cytosol)
   Genes: WP_000106823.1

3. ATP:1-phosphatidyl-1D-myo-inositol-4-phosphate 5-phosphotransferase
   ATP + 1-phosphatidyl-1D-myo-inositol 4-phosphate(3-) <-> ADP + proton + phosphatidylinositol 4,5-bisphosphate  (cytosol)
   Genes: WP_000193383.1 or WP_000818618.1

4. Phosphatidylinositol-3,4,5-trisphosphate 3-phosphohydrolase
   Water + 1-phosphatidyl-1D-myo-inositol 3,4,5-trisphosphate(7-) <-> phosphatidylinositol 4,5-bisphosphate + hydrogenphosphate  (cytosol)
   Genes: WP_000949113.1

5. Inositol-1, 3-Bisphosphate 3-Phosphatase, EC 3.1.3.64
   Water + 1D-myo-Inositol 1,3-bisphosphate -> 1D-myo-inositol 1-phosphate(2-) + hydrogenphosphate  (cytosol)
   Genes: WP_000106823.1

6. Myo-Inositol 1-Phosphatase, EC 3.1.3.25
   Water + 1D-myo-inositol 1-phosphate(2-) -> myo-inositol + hydrogenphosphate  (cytosol)
   Genes: A1SW_RS08040

7. Inositol-1, 4, 5-Trisphosphate 3-Kinase
   ATP + 1D-myo-inositol 1,4,5-trisphosphate(6-) -> ADP + proton + 1D-myo-inositol 1,3,4,5-tetrakisphosphate(8-)  (cytosol)
   Genes: WP_000570549.1 or A1SW_RS16540

8. Inositol-3, 4-Bisphosphate 4-Phosphatase, EC 3.1.3.66
   Water + 1D-myo-Inositol 3,4-bisphosphate -> 1D-myo-inositol 3-phosphate(2-) + hydrogenphosphate  (cytosol)
   Genes: A1SW_RS22295

9. Myo-Inositol 3-Phosphatase, EC 3.1.3.25
   Water + 1D-myo-inositol 3-phosphate(2-) -> myo-inositol + hydrogenphosphate  (cytosol)
   Genes: A1SW_RS08040

10. Myo-Inositol 4-Phosphatase, EC 3.1.3.25
   Water + 1D-myo-inositol 4-phosphate(2-) -> myo-inositol + hydrogenphosphate  (cytosol)
   Genes: A1SW_RS08040

11. myo-Inositol-hexakisphosphate 6-phosphohydrolase
   Water + myo-inositol hexakisphosphate(12-) <-> myo-inositol 1,3,4,5,6-pentakisphosphate(10-) + hydrogenphosphate  (cytosol)
   Genes: WP_001132964.1 or A1SW_RS21105